soybeangeorge (diCenzo-Lab/011_2023_Soybean_FBA): pentose phosphate pathway (oxidative branch) I
Organism: an organism or community that the file does not name
5 reactions and 21 genes.
The model file names no subsystems; reactions are grouped by the subsystem or pathway that their identifiers have in BiGG, VMH, KEGG or MetaCyc, so a group may be only a fragment of its pathway.

1. D-Glucose-6-phosphate:NADP+ 1-oxoreductase (R_GLU6PDEHYDROG-RXN_c)
   NADP+ + β-D-glucose 6-phosphate => H+ + NADPH + 6-phospho D-glucono-1,5-lactone  (cytosol)
   Genes: GN7V-45131 or GN7V-46335 or GN7V-47220 or GN7V-49684 or GN7V-53637 or GN7V-55001 or GN7V-57152 or GN7V-60757 or GN7V-61008 or GN7V-63790

2. 6-Phospho-D-glucono-1,5-lactone lactonohydrolase (R_6PGLUCONOLACT-RXN_c)
   H2O + 6-phospho D-glucono-1,5-lactone => H+ + D-gluconate 6-phosphate  (cytosol)
   Genes: GN7V-43815 or GN7V-46258 or GN7V-53560 or GN7V-59532 or GN7V-60776 or GN7V-63712

3. 6-Phospho-D-gluconate:NADP+ 2-oxidoreductase (decarboxylating) (R_RXN-9952_c)
   NADP+ + D-gluconate 6-phosphate => NADPH + CO2 + D-ribulose 5-phosphate  (cytosol)
   Genes: GN7V-49806 or GN7V-62523 or GN7V-52307 or GN7V-43181 or GN7V-41617

4. D-Glucose-6-phosphate:NADP+ 1-oxoreductase (R_GLU6PDEHYDROG-RXN_p)
   NADP p + β-D-glucose 6-phosphate => NADPH p + H+ + 6-phospho D-glucono-1,5-lactone  (plastid)
   Genes: GN7V-45131 or GN7V-46335 or GN7V-47220 or GN7V-49684 or GN7V-53637 or GN7V-55001 or GN7V-57152 or GN7V-60757 or GN7V-61008 or GN7V-63790

5. 6-Phospho-D-glucono-1,5-lactone lactonohydrolase (R_6PGLUCONOLACT-RXN_p)
   H2O + 6-phospho D-glucono-1,5-lactone => H+ + D-gluconate 6-phosphate  (plastid)
   Genes: GN7V-43815 or GN7V-46258 or GN7V-53560 or GN7V-59532 or GN7V-60776 or GN7V-63712

Genes: GN7V-43815, GN7V-46258, GN7V-53560, GN7V-59532, GN7V-60776, GN7V-63712, GN7V-45131, GN7V-46335, GN7V-47220, GN7V-49684, GN7V-53637, GN7V-55001, GN7V-57152, GN7V-60757, GN7V-61008, GN7V-63790, GN7V-49806, GN7V-62523, GN7V-52307, GN7V-43181, GN7V-41617